KBase model GCF_000013045.1: Fatty Acid Degradation
Organism: Salinibacter ruber DSM 13855
5 reactions and 6 genes.
The model file names no subsystems; reactions are grouped by the subsystem or pathway that their identifiers have in BiGG, VMH, KEGG or MetaCyc, so a group may be only a fragment of its pathway.

1. (S)-3-Hydroxybutanoyl-CoA:NAD+ oxidoreductase, EC 1.1.1.211, 1.1.1.35
   NAD + (S)-3-Hydroxybutyryl-CoA <=> NADH + H+ + Acetoacetyl-CoA  (cytosol)
   Genes: SRU_1210 and SRU_1459
   KEGG R01975

2. Acetyl-CoA:acetyl-CoA C-acetyltransferase, EC 2.3.1.9
   2 Acetyl-CoA <=> CoA + Acetoacetyl-CoA  (cytosol)
   Genes: (SRU_1547 and SRU_1211 and SRU_1460) or (SRU_1547 and SRU_1211 and SRU_1460)
   KEGG R00238

3. (S)-3-Hydroxybutanoyl-CoA 3-epimerase, EC 5.1.2.3
   (S)-3-Hydroxybutyryl-CoA <=> (R)-3-Hydroxybutanoyl-CoA  (cytosol)
   Genes: SRU_1459
   KEGG R03276

4. (S)-3-Hydroxybutanoyl-CoA hydro-lyase, EC 4.2.1.-, 4.2.1.17, 4.2.1.55
   (S)-3-Hydroxybutyryl-CoA <=> H2O + Crotonyl-CoA  (cytosol)
   Genes: SRU_1476 and SRU_1459
   KEGG R03026

5. Fatty acid oxidation (double bond on odd num. carbon), peroxisomal
   8 NADH + 9 Acetyl-CoA + 7 H2O2 + 9 H+ => 8 H2O + 8 NAD + 7 O2 + 8 CoA + Octadecenoyl-CoA  (cytosol)